Pathway: Monobactam biosynthesis - Shigella flexneri 2457T (serotype 2a)
KEGG pathway sfx00261
Organism: Shigella flexneri 2457T (serotype 2a) (Prokaryotes > Bacteria > Enterobacteria > Shigella)
Projected from a reference pathway through KEGG orthologs, so not all of it need apply to this organism.
Class: Metabolism > Biosynthesis of other secondary metabolites

Reactions
* L-Aspartate => 4-Phospho-L-aspartate. ATP + L-Aspartate <=> ADP + 4-Phospho-L-aspartate (R00480, EC 2.7.2.4). Catalysed by aspartate kinase: lysC (S3550); bifunctional aspartokinase / homoserine dehydrogenase 1: thrA (S0002); bifunctional aspartokinase / homoserine dehydrogenase 2: metL (S3729).
* Sulfate => Adenylyl sulfate. ATP + Sulfate <=> Diphosphate + Adenylyl sulfate (R00529, EC 2.7.7.4). Catalysed by sulfate adenylyltransferase subunit 1: cysN (S2967); sulfate adenylyltransferase subunit 2: cysD (S2968).
* Pyruvate + L-Aspartate 4-semialdehyde => (2S,4S)-4-Hydroxy-2,3,4,5-tetrahydrodipicolinate. L-Aspartate 4-semialdehyde + Pyruvate <=> (2S,4S)-4-Hydroxy-2,3,4,5-tetrahydrodipicolinate + H2O (R10147, EC 4.3.3.7). Catalysed by 4-hydroxy-tetrahydrodipicolinate synthase: dapA (S2671).
* (2S,4S)-4-Hydroxy-2,3,4,5-tetrahydrodipicolinate => 2,3,4,5-Tetrahydrodipicolinate. 2,3,4,5-Tetrahydrodipicolinate + NAD+ + H2O <=> (2S,4S)-4-Hydroxy-2,3,4,5-tetrahydrodipicolinate + NADH + H+ (R04198, EC 1.17.1.8). Catalysed by 4-hydroxy-tetrahydrodipicolinate reductase: dapB (S0030).
* (2S,4S)-4-Hydroxy-2,3,4,5-tetrahydrodipicolinate => 2,3,4,5-Tetrahydrodipicolinate. 2,3,4,5-Tetrahydrodipicolinate + NADP+ + H2O <=> (2S,4S)-4-Hydroxy-2,3,4,5-tetrahydrodipicolinate + NADPH + H+ (R04199, EC 1.17.1.8). Catalysed by 4-hydroxy-tetrahydrodipicolinate reductase: dapB.

Other genes on the map
* asd (S4307): aspartate-semialdehyde dehydrogenase [K00133; EC 1.2.1.11]
